Cardiolipin Biosynthesis CL(18:4(6Z,9Z,12Z,15Z)/18:4(6Z,9Z,12Z,15Z)/18:4(6Z,9Z,12Z,15Z)/18:1(9Z)) (SMP0220110)

Organism: Homo sapiens
Category: Metabolite Pathway / Metabolic

Summary:
Cardiolipin (CL) is an important component of the inner mitochondrial membrane where it constitutes about 20% of the total lipid composition. It is essential for the optimal function of numerous enzymes that are involved in mitochondrial energy metabolism (Wikipedia). Cardiolipin biosynthesis occurs mainly in the mitochondria, but there also exists an alternative synthesis route for CDP-diacylglycerol that takes place in the endoplasmic reticulum. This second route may supplement this pathway. All membrane-localized enzymes are coloured dark green in the image. First, dihydroxyacetone phosphate (or glycerone phosphate) from glycolysis is used by the cytosolic enzyme glycerol-3-phosphate dehydrogenase [NAD(+)] to synthesize sn-glycerol 3-phosphate. Second, the mitochondrial outer membrane enzyme glycerol-3-phosphate acyltransferase esterifies an acyl-group to the sn-1 position of sn-glycerol 3-phosphate to form 1-acyl-sn-glycerol 3-phosphate (lysophosphatidic acid or LPA). Third, the enzyme 1-acyl-sn-glycerol-3-phosphate acyltransferase converts LPA into phosphatidic acid (PA or 1,2-diacyl-sn-glycerol 3-phosphate) by esterifying an acyl-group to the sn-2 position of the glycerol backbone. PA is then transferred to the inner mitochondrial membrane to continue cardiolipin synthesis. Fourth, magnesium-dependent phosphatidate cytidylyltransferase catalyzes the conversion of PA into CDP-diacylglycerol. Fifth, CDP-diacylglycerol--glycerol-3-phosphate 3-phosphatidyltransferase synthesizes phosphatidylglycerophosphate (PGP). Sixth, phosphatidylglycerophosphatase and protein-tyrosine phosphatase dephosphorylates PGP to form phosphatidylglycerol (PG). Last, cardiolipin synthase catalyzes the synthesis of cardiolipin by transferring a phosphatidyl group from a second CDP-diacylglycerol to PG. It requires a divalent metal cation cofactor.

Reactions among these elements:
1. Dihydroxyacetone phosphate + NADH => Glycerol 3-phosphate + NAD; catalyst: Glycerol-3-phosphate dehydrogenase [NAD(+)], cytoplasmic (GPD1)
2. Stearidonoyl-CoA + Glycerol 3-phosphate => Coenzyme A + LysoPA(18:4(6Z,9Z,12Z,15Z)/0:0); catalyst: Glycerol-3-phosphate acyltransferase (GPAM)
3. LysoPA(18:4(6Z,9Z,12Z,15Z)/0:0) + Stearidonoyl-CoA => Coenzyme A + PA(18:4(6Z,9Z,12Z,15Z)/18:4(6Z,9Z,12Z,15Z)); catalyst: 1-Acyl-sn-glycerol-3-phosphate acyltransferase epsilon

Proteins:
Glycerol-3-phosphate dehydrogenase [NAD(+)], cytoplasmic (GPD1, P21695); 1-Acyl-sn-glycerol-3-phosphate acyltransferase epsilon (AGPAT5, Q9NUQ2); Phosphatidate cytidylyltransferase 2 (CDS2, O95674); CDP-diacylglycerol--glycerol-3-phosphate 3-phosphatidyltransferase, mitochondrial (PGS1, Q32NB8); Phosphatidylglycerophosphatase and protein-tyrosine phosphatase 1 (PTPMT1, Q8WUK0); Cardiolipin synthase (CRLS1, Q9UJA2); Glycerol-3-phosphate acyltransferase

Genes in the diagram:
GPAM

Metabolites:
Coenzyme A; Cytidine monophosphate; Cytidine triphosphate; Dihydroxyacetone phosphate; Glycerol 3-phosphate; Hydrogen Ion; LysoPA(18:4(6Z,9Z,12Z,15Z)/0:0); NAD; NADH; PA(18:4(6Z,9Z,12Z,15Z)/18:4(6Z,9Z,12Z,15Z)); PG(16:0/16:0); Phosphate; Pyrophosphate; Stearidonoyl-CoA; Water

References:
PMID 16678169, PMID 21173190, PMID 22409430, PMID 18238778, PMID 16460752, PMID 24549054, PMID 7772607, PMID 14702039, PMID 17974005